One subsystem of Escherichia_31 (cgj-tang/MAMBO_MCMC_run), a genome-scale metabolic model of Escherichia coli 042: 14 reactions and 12 genes.
The model file names no subsystems; reactions are grouped by the subsystem or pathway that their identifiers have in BiGG, VMH, KEGG or MetaCyc, so a group may be only a fragment of its pathway.

1. 5-Amino-2-oxopentanoate:2-oxoglutarate aminotransferase, EC 2.6.1.9
   2-Oxoglutarate + L-histidinol-phosphate <=> L-Glutamate + imidazole acetol-phosphate  (cytosol_0)
   Genes: unknown gene and (fig|216592.3.peg.2363)

2. N-Formimino-L-glutamate formiminohydrolase, EC 3.5.3.8
   L-Glutamate + Formamide => H2O + N-Formimino-L-glutamate  (cytosol_0)
   Genes: fig|216592.3.peg.4538

3. 5-Formiminotetrahydrofolate:L-glutamate N-formiminotransferase, EC 2.1.2.5
   L-Glutamate + 5-Formiminotetrahydrofolate <=> Tetrahydrofolate + N-Formimino-L-glutamate  (cytosol_0)
   Genes: fig|216592.3.peg.3703

4. 1 5 phospho D ribosyl ATP diphosphate phospho alpha D ribosyl transferase, EC 2.4.2.17
   ATP + PRPP => PPi + H+ + Phosphoribosyl-ATP  (cytosol_0)
   Genes: fig|216592.3.peg.2361

5. Phosphoribosyl-ATP pyrophosphohydrolase, EC 3.6.1.31
   H2O + Phosphoribosyl-ATP => PPi + 2 H+ + Phosphoribosyl-AMP  (cytosol_0)
   Genes: (fig|216592.3.peg.2368) and (fig|216592.3.peg.2368)

6. 1-(5-phospho-D-ribosyl)-AMP 1,6-hydrolase, EC 3.5.4.19
   H2O + Phosphoribosyl-AMP <=> phosphoribosylformiminoaicar-phosphate  (cytosol_0)
   Genes: (fig|216592.3.peg.2368) and (fig|216592.3.peg.2368)

7. N 5 Phospho D ribosylformimino 5 amino 1 5 phospho D ribosyl 4 imidazolecarboxamide ketol isomerase, EC 5.3.1.16
   H+ + phosphoribosylformiminoaicar-phosphate <=> phosphoribulosylformimino-AICAR-phosphate  (cytosol_0)
   Genes: fig|216592.3.peg.2366

8. Imidazole-glycerol-3-phosphate synthase, EC 2.4.2.-, 4.1.3.-, 4.3.2.10
   L-Glutamine + phosphoribulosylformimino-AICAR-phosphate => L-Glutamate + 2 H+ + D-erythro-imidazol-glycerol-phosphate + AICAR  (cytosol_0)
   Genes: (fig|216592.3.peg.2367) and (fig|216592.3.peg.2365)

9. D-erythro-1-(Imidazol-4-yl)glycerol 3-phosphate hydro-lyase, EC 4.2.1.19
   D-erythro-imidazol-glycerol-phosphate => H2O + imidazole acetol-phosphate  (cytosol_0)
   Genes: fig|216592.3.peg.2364

10. L-Histidinol-phosphate phosphohydrolase, EC 3.1.3.15
   H2O + L-histidinol-phosphate => Phosphate + L-Histidinol  (cytosol_0)
   Genes: fig|216592.3.peg.2364

11. L-Histidinol:NAD+ oxidoreductase, EC 1.1.1.23
   NAD + L-Histidinol <=> NADH + H+ + L-Histidinal  (cytosol_0)
   Genes: (fig|216592.3.peg.2362) or (fig|216592.3.peg.2362)

12. L-Histidinal:NAD+ oxidoreductase, EC 1.1.1.23
   H2O + NAD + L-Histidinal => NADH + 2 H+ + L-Histidine  (cytosol_0)
   Genes: (fig|216592.3.peg.2362) or (fig|216592.3.peg.2362)

13. L histidine carboxy lyase histamine forming, EC 4.1.1.22, 4.1.1.28
   H+ + L-Histidine <=> CO2 + Histamine  (cytosol_0)
   Genes: fig|216592.3.peg.4494

14. N-Formyl-L-aspartate amidohydrolase, EC 3.5.1.15, 3.5.1.8
   H2O + N-Formyl-L-aspartate <=> L-Aspartate + Formate  (cytosol_0)
   Genes: fig|216592.3.peg.2011

Subsystem: Histidine metabolism